A KEGG organism pathway
Organism: Pseudomonas putida GB-1 (Prokaryotes > Bacteria > other Gammaproteobacteria > Pseudomonas)
Genes are placed on KEGG's reference pathway by orthology. The organism may not use every step.

Reaction sequence 1
1. Acetyl-[acyl-carrier protein] + Malonyl-[acyl-carrier protein] => Acetoacetyl-[acp]. Acetyl-[acyl-carrier protein] + Malonyl-[acyl-carrier protein] <=> Acetoacetyl-[acp] + CO2 + Acyl-carrier protein (R04355, EC 2.3.1.179, 2.3.1.41). Catalysed by 3-oxoacyl-[acyl-carrier-protein] synthase I: PputGB1_3746; 3-oxoacyl-[acyl-carrier-protein] synthase II: PputGB1_1492.
2. Acetoacetyl-[acp] => (3R)-3-Hydroxybutanoyl-[acyl-carrier protein]. (3R)-3-Hydroxybutanoyl-[acyl-carrier protein] + NADP+ <=> Acetoacetyl-[acp] + NADPH + H+ (R04533, EC 1.1.1.100). Catalysed by 3-oxoacyl-[acyl-carrier protein] reductase: PputGB1_0626, PputGB1_1428, PputGB1_1490, PputGB1_1794, PputGB1_2024, PputGB1_2211.
3. (3R)-3-Hydroxybutanoyl-[acyl-carrier protein] => But-2-enoyl-[acyl-carrier protein]. (3R)-3-Hydroxybutanoyl-[acyl-carrier protein] <=> But-2-enoyl-[acyl-carrier protein] + H2O (R04428, EC 4.2.1.59). Catalysed by 3-hydroxyacyl-[acyl-carrier protein] dehydratase / trans-2-decenoyl-[acyl-carrier protein] isomerase: PputGB1_3745; 3-hydroxyacyl-[acyl-carrier-protein] dehydratase: PputGB1_1157.
4. But-2-enoyl-[acyl-carrier protein] => Butyryl-[acp]. Butyryl-[acp] + NAD+ <=> But-2-enoyl-[acyl-carrier protein] + NADH + H+ (R04429, EC 1.3.1.9). Catalysed by enoyl-[acyl-carrier protein] reductase / trans-2-enoyl-CoA reductase (NAD+): PputGB1_4621.
5. Butyryl-[acp] + Malonyl-[acyl-carrier protein] => 3-Oxohexanoyl-[acp]. Butyryl-[acp] + Malonyl-[acyl-carrier protein] <=> 3-Oxohexanoyl-[acp] + CO2 + Acyl-carrier protein (R04952, EC 2.3.1.179, 2.3.1.41). Catalysed by 3-oxoacyl-[acyl-carrier-protein] synthase I: PputGB1_3746; 3-oxoacyl-[acyl-carrier-protein] synthase II: PputGB1_1492.
6. 3-Oxohexanoyl-[acp] => (3R)-3-Hydroxyhexanoyl-[acyl-carrier protein]. (3R)-3-Hydroxyhexanoyl-[acyl-carrier protein] + NADP+ <=> 3-Oxohexanoyl-[acp] + NADPH + H+ (R04953, EC 1.1.1.100). Catalysed by 3-oxoacyl-[acyl-carrier protein] reductase: PputGB1_0626, PputGB1_1428, PputGB1_1490, PputGB1_1794, PputGB1_2024, PputGB1_2211.
7. (3R)-3-Hydroxyhexanoyl-[acyl-carrier protein] => trans-Hex-2-enoyl-[acp]. (3R)-3-Hydroxyhexanoyl-[acyl-carrier protein] <=> trans-Hex-2-enoyl-[acp] + H2O (R04954, EC 4.2.1.59). Catalysed by 3-hydroxyacyl-[acyl-carrier protein] dehydratase / trans-2-decenoyl-[acyl-carrier protein] isomerase: PputGB1_3745; 3-hydroxyacyl-[acyl-carrier-protein] dehydratase: PputGB1_1157.
8. trans-Hex-2-enoyl-[acp] => Hexanoyl-[acp]. Hexanoyl-[acp] + NAD+ <=> trans-Hex-2-enoyl-[acp] + NADH + H+ (R04955, EC 1.3.1.9). Catalysed by enoyl-[acyl-carrier protein] reductase / trans-2-enoyl-CoA reductase (NAD+): PputGB1_4621.
9. Hexanoyl-[acp] + Malonyl-[acyl-carrier protein] => 3-Oxooctanoyl-[acp]. Hexanoyl-[acp] + Malonyl-[acyl-carrier protein] <=> 3-Oxooctanoyl-[acp] + CO2 + Acyl-carrier protein (R04957, EC 2.3.1.179, 2.3.1.41). Catalysed by 3-oxoacyl-[acyl-carrier-protein] synthase I: PputGB1_3746; 3-oxoacyl-[acyl-carrier-protein] synthase II: PputGB1_1492.
10. 3-Oxooctanoyl-[acp] => (3R)-3-Hydroxyoctanoyl-[acyl-carrier protein]. (3R)-3-Hydroxyoctanoyl-[acyl-carrier protein] + NADP+ <=> 3-Oxooctanoyl-[acp] + NADPH + H+ (R04536, EC 1.1.1.100). Catalysed by 3-oxoacyl-[acyl-carrier protein] reductase: PputGB1_0626, PputGB1_1428, PputGB1_1490, PputGB1_1794, PputGB1_2024, PputGB1_2211.
11. (3R)-3-Hydroxyoctanoyl-[acyl-carrier protein] => trans-Oct-2-enoyl-[acp]. (3R)-3-Hydroxyoctanoyl-[acyl-carrier protein] <=> trans-Oct-2-enoyl-[acp] + H2O (R04537, EC 4.2.1.59). Catalysed by 3-hydroxyacyl-[acyl-carrier protein] dehydratase / trans-2-decenoyl-[acyl-carrier protein] isomerase: PputGB1_3745; 3-hydroxyacyl-[acyl-carrier-protein] dehydratase: PputGB1_1157.
12. trans-Oct-2-enoyl-[acp] => Octanoyl-[acp]. Octanoyl-[acp] + NAD+ <=> trans-Oct-2-enoyl-[acp] + NADH + H+ (R04958, EC 1.3.1.9). Catalysed by enoyl-[acyl-carrier protein] reductase / trans-2-enoyl-CoA reductase (NAD+): PputGB1_4621.
13. Octanoyl-[acp] + Malonyl-[acyl-carrier protein] => 3-Oxodecanoyl-[acp]. Octanoyl-[acp] + Malonyl-[acyl-carrier protein] <=> 3-Oxodecanoyl-[acp] + CO2 + Acyl-carrier protein (R04960, EC 2.3.1.179, 2.3.1.41). Catalysed by 3-oxoacyl-[acyl-carrier-protein] synthase I: PputGB1_3746; 3-oxoacyl-[acyl-carrier-protein] synthase II: PputGB1_1492.
14. 3-Oxodecanoyl-[acp] => (3R)-3-Hydroxydecanoyl-[acyl-carrier protein]. (3R)-3-Hydroxydecanoyl-[acyl-carrier protein] + NADP+ <=> 3-Oxodecanoyl-[acp] + NADPH (R04534, EC 1.1.1.100). Catalysed by 3-oxoacyl-[acyl-carrier protein] reductase: PputGB1_0626, PputGB1_1428, PputGB1_1490, PputGB1_1794, PputGB1_2024, PputGB1_2211.
15. (3R)-3-Hydroxydecanoyl-[acyl-carrier protein] => trans-Dec-2-enoyl-[acp]. (3R)-3-Hydroxydecanoyl-[acyl-carrier protein] <=> trans-Dec-2-enoyl-[acp] + H2O (R04535, EC 4.2.1.59). Catalysed by 3-hydroxyacyl-[acyl-carrier protein] dehydratase / trans-2-decenoyl-[acyl-carrier protein] isomerase: PputGB1_3745; 3-hydroxyacyl-[acyl-carrier-protein] dehydratase: PputGB1_1157.
16. trans-Dec-2-enoyl-[acp] => Decanoyl-[acp]. Decanoyl-[acp] + NAD+ <=> trans-Dec-2-enoyl-[acp] + NADH + H+ (R04961, EC 1.3.1.9). Catalysed by enoyl-[acyl-carrier protein] reductase / trans-2-enoyl-CoA reductase (NAD+): PputGB1_4621.
17. Decanoyl-[acp] + Malonyl-[acyl-carrier protein] => 3-Oxododecanoyl-[acp]. Decanoyl-[acp] + Malonyl-[acyl-carrier protein] <=> 3-Oxododecanoyl-[acp] + CO2 + Acyl-carrier protein (R04963, EC 2.3.1.179, 2.3.1.41). Catalysed by 3-oxoacyl-[acyl-carrier-protein] synthase I: PputGB1_3746; 3-oxoacyl-[acyl-carrier-protein] synthase II: PputGB1_1492.
18. 3-Oxododecanoyl-[acp] => (3R)-3-Hydroxydodecanoyl-[acyl-carrier protein]. (3R)-3-Hydroxydodecanoyl-[acyl-carrier protein] + NADP+ <=> 3-Oxododecanoyl-[acp] + NADPH + H+ (R04964, EC 1.1.1.100). Catalysed by 3-oxoacyl-[acyl-carrier protein] reductase: PputGB1_0626, PputGB1_1428, PputGB1_1490, PputGB1_1794, PputGB1_2024, PputGB1_2211.
19. (3R)-3-Hydroxydodecanoyl-[acyl-carrier protein] => trans-Dodec-2-enoyl-[acp]. (3R)-3-Hydroxydodecanoyl-[acyl-carrier protein] <=> trans-Dodec-2-enoyl-[acp] + H2O (R04965, EC 4.2.1.59). Catalysed by 3-hydroxyacyl-[acyl-carrier protein] dehydratase / trans-2-decenoyl-[acyl-carrier protein] isomerase: PputGB1_3745; 3-hydroxyacyl-[acyl-carrier-protein] dehydratase: PputGB1_1157.
20. trans-Dodec-2-enoyl-[acp] => Dodecanoyl-[acyl-carrier protein]. Dodecanoyl-[acyl-carrier protein] + NAD+ <=> trans-Dodec-2-enoyl-[acp] + NADH + H+ (R04724, EC 1.3.1.9). Catalysed by enoyl-[acyl-carrier protein] reductase / trans-2-enoyl-CoA reductase (NAD+): PputGB1_4621.
21. Dodecanoyl-[acyl-carrier protein] + Malonyl-[acyl-carrier protein] => 3-Oxotetradecanoyl-[acp]. Dodecanoyl-[acyl-carrier protein] + Malonyl-[acyl-carrier protein] <=> 3-Oxotetradecanoyl-[acp] + CO2 + Acyl-carrier protein (R04726, EC 2.3.1.179, 2.3.1.41). Catalysed by 3-oxoacyl-[acyl-carrier-protein] synthase I: PputGB1_3746; 3-oxoacyl-[acyl-carrier-protein] synthase II: PputGB1_1492.
22. 3-Oxotetradecanoyl-[acp] => (3R)-3-Hydroxytetradecanoyl-[acyl-carrier protein]. (3R)-3-Hydroxytetradecanoyl-[acyl-carrier protein] + NADP+ <=> 3-Oxotetradecanoyl-[acp] + NADPH + H+ (R04566, EC 1.1.1.100). Catalysed by 3-oxoacyl-[acyl-carrier protein] reductase: PputGB1_0626, PputGB1_1428, PputGB1_1490, PputGB1_1794, PputGB1_2024, PputGB1_2211.
23. (3R)-3-Hydroxytetradecanoyl-[acyl-carrier protein] => trans-Tetradec-2-enoyl-[acp]. (3R)-3-Hydroxytetradecanoyl-[acyl-carrier protein] <=> trans-Tetradec-2-enoyl-[acp] + H2O (R04568, EC 4.2.1.59). Catalysed by 3-hydroxyacyl-[acyl-carrier protein] dehydratase / trans-2-decenoyl-[acyl-carrier protein] isomerase: PputGB1_3745; 3-hydroxyacyl-[acyl-carrier-protein] dehydratase: PputGB1_1157.
24. trans-Tetradec-2-enoyl-[acp] => Tetradecanoyl-[acp]. Tetradecanoyl-[acp] + NAD+ <=> trans-Tetradec-2-enoyl-[acp] + NADH + H+ (R04966, EC 1.3.1.9). Catalysed by enoyl-[acyl-carrier protein] reductase / trans-2-enoyl-CoA reductase (NAD+): PputGB1_4621.
25. Tetradecanoyl-[acp] + Malonyl-[acyl-carrier protein] => 3-Oxohexadecanoyl-[acp]. Tetradecanoyl-[acp] + Malonyl-[acyl-carrier protein] <=> 3-Oxohexadecanoyl-[acp] + CO2 + Acyl-carrier protein (R04968, EC 2.3.1.179, 2.3.1.41). Catalysed by 3-oxoacyl-[acyl-carrier-protein] synthase I: PputGB1_3746; 3-oxoacyl-[acyl-carrier-protein] synthase II: PputGB1_1492.
26. 3-Oxohexadecanoyl-[acp] => (3R)-3-Hydroxypalmitoyl-[acyl-carrier protein]. (3R)-3-Hydroxypalmitoyl-[acyl-carrier protein] + NADP+ <=> 3-Oxohexadecanoyl-[acp] + NADPH + H+ (R04543, EC 1.1.1.100). Catalysed by 3-oxoacyl-[acyl-carrier protein] reductase: PputGB1_0626, PputGB1_1428, PputGB1_1490, PputGB1_1794, PputGB1_2024, PputGB1_2211.
27. (3R)-3-Hydroxypalmitoyl-[acyl-carrier protein] => trans-Hexadec-2-enoyl-[acp]. (3R)-3-Hydroxypalmitoyl-[acyl-carrier protein] <=> trans-Hexadec-2-enoyl-[acp] + H2O (R04544, EC 4.2.1.59). Catalysed by 3-hydroxyacyl-[acyl-carrier protein] dehydratase / trans-2-decenoyl-[acyl-carrier protein] isomerase: PputGB1_3745; 3-hydroxyacyl-[acyl-carrier-protein] dehydratase: PputGB1_1157.
28. trans-Hexadec-2-enoyl-[acp] => Hexadecanoyl-[acp]. Hexadecanoyl-[acp] + NAD+ <=> trans-Hexadec-2-enoyl-[acp] + NADH + H+ (R04969, EC 1.3.1.9). Catalysed by enoyl-[acyl-carrier protein] reductase / trans-2-enoyl-CoA reductase (NAD+): PputGB1_4621.

Reaction sequence 2 (genes listed for only part of it)
1. Palmitoyl-CoA => trans-Hexadec-2-enoyl-CoA. Palmitoyl-CoA + FAD <=> trans-Hexadec-2-enoyl-CoA + FADH2 (R01279, EC 1.3.8.7, 1.3.99.-). Catalysed by acyl-CoA dehydrogenase: PputGB1_2082, PputGB1_2181; acyl-CoA dehydrogenase: PputGB1_1468.
2. trans-Hexadec-2-enoyl-CoA <=> (S)-3-Hydroxyhexadecanoyl-CoA. (S)-3-Hydroxyhexadecanoyl-CoA <=> trans-Hexadec-2-enoyl-CoA + H2O (R04738, EC 4.2.1.17). Catalysed by enoyl-CoA hydratase: PputGB1_1843, PputGB1_2612; 3-hydroxyacyl-CoA dehydrogenase / enoyl-CoA hydratase / 3-hydroxybutyryl-CoA epimerase / enoyl-CoA isomerase: PputGB1_1676.
3. (S)-3-Hydroxyhexadecanoyl-CoA <=> 3-Oxopalmitoyl-CoA. (S)-3-Hydroxyhexadecanoyl-CoA + NAD+ <=> 3-Oxopalmitoyl-CoA + NADH + H+ (R04737, EC 1.1.1.35). Catalysed by 3-hydroxyacyl-CoA dehydrogenase / enoyl-CoA hydratase / 3-hydroxybutyryl-CoA epimerase / enoyl-CoA isomerase: PputGB1_1676.
4. 3-Oxopalmitoyl-CoA <=> Tetradecanoyl-CoA + Acetyl-CoA. Tetradecanoyl-CoA + Acetyl-CoA <=> CoA + 3-Oxopalmitoyl-CoA (R03991, EC 2.3.1.16). Catalysed by acetyl-CoA acyltransferase: PputGB1_1677.
5. Tetradecanoyl-CoA => trans-Tetradec-2-enoyl-CoA. Tetradecanoyl-CoA + FAD <=> trans-Tetradec-2-enoyl-CoA + FADH2 (R03990, EC 1.3.8.7, 1.3.99.-). Catalysed by acyl-CoA dehydrogenase: PputGB1_2082, PputGB1_2181; acyl-CoA dehydrogenase: PputGB1_1468.
6. trans-Tetradec-2-enoyl-CoA <=> (S)-3-Hydroxytetradecanoyl-CoA. (S)-3-Hydroxytetradecanoyl-CoA <=> trans-Tetradec-2-enoyl-CoA + H2O (R04740, EC 4.2.1.17). Catalysed by enoyl-CoA hydratase: PputGB1_1843, PputGB1_2612; 3-hydroxyacyl-CoA dehydrogenase / enoyl-CoA hydratase / 3-hydroxybutyryl-CoA epimerase / enoyl-CoA isomerase: PputGB1_1676.
7. (S)-3-Hydroxytetradecanoyl-CoA <=> 3-Oxotetradecanoyl-CoA. (S)-3-Hydroxytetradecanoyl-CoA + NAD+ <=> 3-Oxotetradecanoyl-CoA + NADH (R04739, EC 1.1.1.35). Catalysed by 3-hydroxyacyl-CoA dehydrogenase / enoyl-CoA hydratase / 3-hydroxybutyryl-CoA epimerase / enoyl-CoA isomerase: PputGB1_1676.
8. 3-Oxotetradecanoyl-CoA <=> Lauroyl-CoA + Acetyl-CoA. Lauroyl-CoA + Acetyl-CoA <=> CoA + 3-Oxotetradecanoyl-CoA (R03858, EC 2.3.1.16). Catalysed by acetyl-CoA acyltransferase: PputGB1_1677.
9. Lauroyl-CoA => 2-trans-Dodecenoyl-CoA. Lauroyl-CoA + FAD <=> 2-trans-Dodecenoyl-CoA + FADH2 (R03857, EC 1.3.8.7, 1.3.99.-). Catalysed by acyl-CoA dehydrogenase: PputGB1_2082, PputGB1_2181; acyl-CoA dehydrogenase: PputGB1_1468.
10. 2-trans-Dodecenoyl-CoA <=> (S)-3-Hydroxydodecanoyl-CoA. (S)-3-Hydroxydodecanoyl-CoA <=> 2-trans-Dodecenoyl-CoA + H2O (R04170, EC 4.2.1.17). Catalysed by enoyl-CoA hydratase: PputGB1_1843, PputGB1_2612; 3-hydroxyacyl-CoA dehydrogenase / enoyl-CoA hydratase / 3-hydroxybutyryl-CoA epimerase / enoyl-CoA isomerase: PputGB1_1676.
11. (S)-3-Hydroxydodecanoyl-CoA <=> 3-Oxododecanoyl-CoA. (S)-3-Hydroxydodecanoyl-CoA + NAD+ <=> 3-Oxododecanoyl-CoA + NADH + H+ (R04741, EC 1.1.1.35). Catalysed by 3-hydroxyacyl-CoA dehydrogenase / enoyl-CoA hydratase / 3-hydroxybutyryl-CoA epimerase / enoyl-CoA isomerase: PputGB1_1676.
12. 3-Oxododecanoyl-CoA <=> Decanoyl-CoA + Acetyl-CoA. Decanoyl-CoA + Acetyl-CoA <=> CoA + 3-Oxododecanoyl-CoA (R04742, EC 2.3.1.16). Catalysed by acetyl-CoA acyltransferase: PputGB1_1677.
13. Decanoyl-CoA => trans-Dec-2-enoyl-CoA. Decanoyl-CoA + FAD <=> trans-Dec-2-enoyl-CoA + FADH2 (R04754, EC 1.3.8.7, 1.3.99.-). Catalysed by acyl-CoA dehydrogenase: PputGB1_2082, PputGB1_2181; acyl-CoA dehydrogenase: PputGB1_1468.
14. trans-Dec-2-enoyl-CoA <=> (S)-Hydroxydecanoyl-CoA. (S)-Hydroxydecanoyl-CoA <=> trans-Dec-2-enoyl-CoA + H2O (R04744, EC 4.2.1.17). Catalysed by enoyl-CoA hydratase: PputGB1_1843, PputGB1_2612; 3-hydroxyacyl-CoA dehydrogenase / enoyl-CoA hydratase / 3-hydroxybutyryl-CoA epimerase / enoyl-CoA isomerase: PputGB1_1676.
15. (S)-Hydroxydecanoyl-CoA <=> 3-Oxodecanoyl-CoA. Reaction R04743. No gene is listed for this step.
16. 3-Oxodecanoyl-CoA <=> Octanoyl-CoA + Acetyl-CoA. Octanoyl-CoA + Acetyl-CoA <=> CoA + 3-Oxodecanoyl-CoA (R03778, EC 2.3.1.16). Catalysed by acetyl-CoA acyltransferase: PputGB1_1677.
17. Octanoyl-CoA => trans-Oct-2-enoyl-CoA. Octanoyl-CoA + FAD <=> trans-Oct-2-enoyl-CoA + FADH2 (R03777, EC 1.3.8.7, 1.3.99.-). Catalysed by acyl-CoA dehydrogenase: PputGB1_2082, PputGB1_2181; acyl-CoA dehydrogenase: PputGB1_1468.
18. trans-Oct-2-enoyl-CoA <=> (S)-3-Hydroxyoctanoyl-CoA. (S)-3-Hydroxyoctanoyl-CoA <=> trans-Oct-2-enoyl-CoA + H2O (R04746, EC 4.2.1.17). Catalysed by enoyl-CoA hydratase: PputGB1_1843, PputGB1_2612; 3-hydroxyacyl-CoA dehydrogenase / enoyl-CoA hydratase / 3-hydroxybutyryl-CoA epimerase / enoyl-CoA isomerase: PputGB1_1676.
19. (S)-3-Hydroxyoctanoyl-CoA <=> 3-Oxooctanoyl-CoA. (S)-3-Hydroxyoctanoyl-CoA + NAD+ <=> 3-Oxooctanoyl-CoA + NADH + H+ (R04745, EC 1.1.1.35). Catalysed by 3-hydroxyacyl-CoA dehydrogenase / enoyl-CoA hydratase / 3-hydroxybutyryl-CoA epimerase / enoyl-CoA isomerase: PputGB1_1676.
20. 3-Oxooctanoyl-CoA <=> Hexanoyl-CoA + Acetyl-CoA. Hexanoyl-CoA + Acetyl-CoA <=> CoA + 3-Oxooctanoyl-CoA (R04747, EC 2.3.1.16). Catalysed by acetyl-CoA acyltransferase: PputGB1_1677.
21. Hexanoyl-CoA => trans-Hex-2-enoyl-CoA. Hexanoyl-CoA + FAD <=> trans-Hex-2-enoyl-CoA + FADH2 (R04751, EC 1.3.8.1, 1.3.8.7, 1.3.99.-). Catalysed by butyryl-CoA dehydrogenase: PputGB1_1842; acyl-CoA dehydrogenase: PputGB1_2082, PputGB1_2181; acyl-CoA dehydrogenase: PputGB1_1468.
22. trans-Hex-2-enoyl-CoA <=> (S)-Hydroxyhexanoyl-CoA. (S)-Hydroxyhexanoyl-CoA <=> trans-Hex-2-enoyl-CoA + H2O (R04749, EC 4.2.1.17). Catalysed by enoyl-CoA hydratase: PputGB1_1843, PputGB1_2612; 3-hydroxyacyl-CoA dehydrogenase / enoyl-CoA hydratase / 3-hydroxybutyryl-CoA epimerase / enoyl-CoA isomerase: PputGB1_1676.
23. (S)-Hydroxyhexanoyl-CoA <=> 3-Oxohexanoyl-CoA. (S)-Hydroxyhexanoyl-CoA + NAD+ <=> 3-Oxohexanoyl-CoA + NADH + H+ (R04748, EC 1.1.1.35). Catalysed by 3-hydroxyacyl-CoA dehydrogenase / enoyl-CoA hydratase / 3-hydroxybutyryl-CoA epimerase / enoyl-CoA isomerase: PputGB1_1676.
24. 3-Oxohexanoyl-CoA <=> Butanoyl-CoA + Acetyl-CoA. Acetyl-CoA + Butanoyl-CoA <=> CoA + 3-Oxohexanoyl-CoA (R01177, EC 2.3.1.16, 2.3.1.9). Catalysed by acetyl-CoA C-acetyltransferase: PputGB1_0627, PputGB1_1841, PputGB1_2149, PputGB1_4629; acetyl-CoA acyltransferase: PputGB1_1677.
25. Butanoyl-CoA <=> Crotonoyl-CoA. Butanoyl-CoA + FAD <=> FADH2 + Crotonoyl-CoA (R01175, EC 1.3.8.1, 1.3.8.7, 1.3.99.-). Catalysed by butyryl-CoA dehydrogenase: PputGB1_1842; acyl-CoA dehydrogenase: PputGB1_2082, PputGB1_2181; acyl-CoA dehydrogenase: PputGB1_1468.
26. Crotonoyl-CoA <=> (S)-3-Hydroxybutanoyl-CoA. (S)-3-Hydroxybutanoyl-CoA <=> Crotonoyl-CoA + H2O (R03026, EC 4.2.1.17). Catalysed by enoyl-CoA hydratase: PputGB1_1843, PputGB1_2612; 3-hydroxyacyl-CoA dehydrogenase / enoyl-CoA hydratase / 3-hydroxybutyryl-CoA epimerase / enoyl-CoA isomerase: PputGB1_1676.
27. (S)-3-Hydroxybutanoyl-CoA <=> Acetoacetyl-CoA. (S)-3-Hydroxybutanoyl-CoA + NAD+ <=> Acetoacetyl-CoA + NADH + H+ (R01975, EC 1.1.1.35). Catalysed by 3-hydroxyacyl-CoA dehydrogenase / enoyl-CoA hydratase / 3-hydroxybutyryl-CoA epimerase / enoyl-CoA isomerase: PputGB1_1676.
28. Acetoacetyl-CoA <=> Acetyl-CoA. 2 Acetyl-CoA <=> CoA + Acetoacetyl-CoA (R00238, EC 2.3.1.16, 2.3.1.9). Catalysed by acetyl-CoA C-acetyltransferase: PputGB1_0627, PputGB1_1841, PputGB1_2149, PputGB1_4629; acetyl-CoA acyltransferase: PputGB1_1677.

Reaction sequence 3 (genes listed for only part of it)
1. Acetyl-CoA => Malonyl-CoA. ATP + Acetyl-CoA + HCO3- <=> ADP + Orthophosphate + Malonyl-CoA (R00742, EC 6.4.1.2). Catalysed by acetyl-CoA carboxylase, biotin carboxylase subunit: PputGB1_0603; acetyl-CoA carboxylase carboxyl transferase subunit alpha: PputGB1_1162; acetyl-CoA carboxylase carboxyl transferase subunit beta: PputGB1_1530; acetyl-CoA carboxylase biotin carboxyl carrier protein: PputGB1_0604.
2. Malonyl-CoA => Malonyl-[acyl-carrier protein]. Malonyl-CoA + Acyl-carrier protein <=> CoA + Malonyl-[acyl-carrier protein] (R01626, EC 2.3.1.39). Catalysed by [acyl-carrier-protein] S-malonyltransferase: PputGB1_1489.
3. From the substrate of step 1: Acetyl-CoA => Acetyl-[acyl-carrier protein]. Reaction R01624. No gene is listed for this step.
4. Acetyl-[acyl-carrier protein] + Malonyl-[acyl-carrier protein] => Acetoacetyl-[acp]. Reaction R04355 (PputGB1_3746, PputGB1_1492), as in step 1 of reaction sequence 1.
- Alternative to steps 3-4: Acetyl-CoA + Malonyl-[acyl-carrier protein] => Acetoacetyl-[acp]. Acetyl-CoA + Malonyl-[acyl-carrier protein] <=> Acetoacetyl-[acp] + CoA + CO2 (R10707, EC 2.3.1.180). Catalysed by 3-oxoacyl-[acyl-carrier-protein] synthase III: PputGB1_3940.

Further reactions
- Hexadecanoic acid => Palmitoyl-CoA. ATP + Hexadecanoic acid + CoA <=> AMP + Palmitoyl-CoA + Diphosphate (R01280, EC 6.2.1.3). Catalysed by long-chain-fatty-acid---CoA ligase: PputGB1_4056, PputGB1_4057.
- Hexadecanoyl-[acp] => 3-Oxostearoyl-[acp]. Hexadecanoyl-[acp] + Malonyl-[acyl-carrier protein] <=> 3-Oxostearoyl-[acp] + Acyl-carrier protein + CO2 (R07762, EC 2.3.1.179, 2.3.1.41). Catalysed by 3-oxoacyl-[acyl-carrier-protein] synthase I: PputGB1_3746; 3-oxoacyl-[acyl-carrier-protein] synthase II: PputGB1_1492.
- 3-Oxostearoyl-[acp] => (3R)-3-Hydroxyoctadecanoyl-[acyl-carrier protein]. 3-Oxostearoyl-[acp] + NADPH + H+ <=> (3R)-3-Hydroxyoctadecanoyl-[acyl-carrier protein] + NADP+ (R07763, EC 1.1.1.100). Catalysed by 3-oxoacyl-[acyl-carrier protein] reductase: PputGB1_0626, PputGB1_1428, PputGB1_1490, PputGB1_1794, PputGB1_2024, PputGB1_2211.
- (3R)-3-Hydroxyoctadecanoyl-[acyl-carrier protein] => (2E)-Octadecenoyl-[acp]. (3R)-3-Hydroxyoctadecanoyl-[acyl-carrier protein] <=> (2E)-Octadecenoyl-[acp] + H2O (R07764, EC 2.3.1.-, 4.2.1.-). Catalysed by 3-hydroxyacyl-[acyl-carrier-protein] dehydratase: PputGB1_1157.
- Links Stearoyl-CoA and Oleoyl-CoA. Stearoyl-CoA + 2 Ferrocytochrome b5 + Oxygen + 2 H+ <=> Oleoyl-CoA + 2 Ferricytochrome b5 + 2 H2O (R02222, EC 1.14.19.1). Catalysed by stearoyl-CoA desaturase (Delta-9 desaturase): PputGB1_0241.

The pathway described above: Fatty acid metabolism - Pseudomonas putida GB-1
KEGG pathway ppg01212
Class: Pathway map

Modules complete in this genome
- beta-Oxidation, acyl-CoA synthesis (M00086)
- Fatty acid biosynthesis, initiation (M00082)
- Fatty acid biosynthesis, elongation (M00083)
- beta-Oxidation (M00087)
